Path2Models BMID000000141312: genome-scale metabolic model of Metallosphaera cuprina (strain Ar-4)
Generated automatically from KEGG and MetaCyc with the SuBliMinaL Toolbox for the Path2Models project (PMID 24180668). The file also holds 1190 placeholder transport steps without genes, one for each metabolite, which are not listed.

The model has 1041 reactions, 2319 metabolites and 838 genes. Metabolites by compartment: intracellular 1143, extracellular 1143, biomass 33.
The model assigns no subsystems; reactions are grouped by the KEGG pathway of their KEGG reaction, so a group may be only a fragment of its pathway. Arrows are two-way because the pipeline did not curate directions.

Subsystems (reactions, genes):
- Reactions with no subsystem: 381, 274
- Purine metabolism: 50, 80
- Pyrimidine metabolism: 43, 65
- Carbon fixation pathways in prokaryotes: 41, 83
- Arginine and proline metabolism: 38, 45
- Porphyrin and chlorophyll metabolism: 37, 41
- Glycolysis / Gluconeogenesis: 31, 58
- Pyruvate metabolism: 30, 64
- Phenylalanine, tyrosine and tryptophan biosynthesis: 28, 35
- Glyoxylate and dicarboxylate metabolism: 27, 40
- Citrate cycle (TCA cycle): 26, 47
- Aminoacyl-tRNA biosynthesis: 25, 51
- Methane metabolism: 24, 65
- Glycine, serine and threonine metabolism: 24, 40
- Cysteine and methionine metabolism: 24, 29
- Pentose phosphate pathway: 23, 27
- Alanine, aspartate and glutamate metabolism: 23, 38
- Butanoate metabolism: 21, 51
- Valine, leucine and isoleucine biosynthesis: 21, 19
- One carbon pool by folate: 19, 13
- Carbon fixation in photosynthetic organisms: 18, 24
- Carotenoid biosynthesis: 18, 4
- Propanoate metabolism: 16, 37
- Riboflavin metabolism: 16, 18
- Lysine biosynthesis: 15, 20
- Folate biosynthesis: 15, 11
- Amino sugar and nucleotide sugar metabolism: 14, 11
- Terpenoid backbone biosynthesis: 13, 22
- Pantothenate and CoA biosynthesis: 13, 15
- Valine, leucine and isoleucine degradation: 12, 26
- Fructose and mannose metabolism: 11, 10
- Nicotinate and nicotinamide metabolism: 11, 17
- Fatty acid biosynthesis: 10, 8
- Nitrogen metabolism: 10, 14
- Histidine metabolism: 10, 18
- Tyrosine metabolism: 10, 17
- Starch and sucrose metabolism: 9, 10
- Ubiquinone and other terpenoid-quinone biosynthesis: 9, 11
- Glycerophospholipid metabolism: 9, 7
- C5-Branched dibasic acid metabolism: 8, 11
- Glutathione metabolism: 7, 5
- Phenylalanine metabolism: 7, 15
- Fatty acid degradation: 6, 19
- Sulfur metabolism: 6, 3
- Chlorocyclohexane and chlorobenzene degradation: 6, 2
- Streptomycin biosynthesis: 6, 14
- Thiamine metabolism: 6, 6
- alpha-Linolenic acid metabolism: 6, 9
- Tryptophan metabolism: 5, 15
- Cyanoamino acid metabolism: 5, 6
- Biotin metabolism: 5, 5
- Galactose metabolism: 4, 5
- Lysine degradation: 4, 13
- beta-Alanine metabolism: 4, 6
- Selenocompound metabolism: 4, 5
- Polyketide sugar unit biosynthesis: 4, 10
- Inositol phosphate metabolism: 3, 6
- Biosynthesis of unsaturated fatty acids: 3, 5
- Benzoate degradation: 3, 11
- D-Glutamine and D-glutamate metabolism: 3, 9
- Styrene degradation: 3, 4
- Glucosinolate biosynthesis: 3, 0
- Steroid biosynthesis: 3, 1
- Sesquiterpenoid and triterpenoid biosynthesis: 3, 1
- Fatty acid elongation: 2, 7
- Synthesis and degradation of ketone bodies: 2, 6
- Novobiocin biosynthesis: 2, 6
- Isoquinoline alkaloid biosynthesis: 2, 4
- Tropane, piperidine and pyridine alkaloid biosynthesis: 2, 4
- Fluorobenzoate degradation: 2, 1
- Toluene degradation: 2, 1
- Aminobenzoate degradation: 2, 6
- Vitamin B6 metabolism: 2, 4
- Lipoic acid metabolism: 2, 3
- Ether lipid metabolism: 2, 1
- N-Glycan biosynthesis: 2, 2
- Glycerolipid metabolism: 2, 1
- Monoterpenoid biosynthesis: 2, 0
- Butirosin and neomycin biosynthesis: 2, 2
- Atrazine degradation: 1, 4
- Taurine and hypotaurine metabolism: 1, 2
- Caprolactam degradation: 1, 3
- Benzoxazinoid biosynthesis: 1, 3
- Biosynthesis of vancomycin group antibiotics: 1, 1
- Nitrotoluene degradation: 1, 11
- Tetracycline biosynthesis: 1, 3
- Aflatoxin biosynthesis: 1, 3
- Arachidonic acid metabolism: 1, 2
- Various types of N-glycan biosynthesis: 1, 1
- Biosynthesis of ansamycins: 1, 2
- Pentose and glucuronate interconversions: 1, 1
- Ascorbate and aldarate metabolism: 1, 1
- Biosynthesis of type II polyketide products: 1, 1

Biomass reaction BIOMASS_REACTION: glycine + L-tyrosine zwitterion + L-aspartate(1-) + L-lysinium(1+) + L-threonine zwitterion + L-isoleucine zwitterion + L-leucine zwitterion + L-valine zwitterion + L-argininium(1+) + L-asparagine zwitterion + glutamate(1-) + L-glutamine zwitterion + L-proline + L-histidine zwitterion + L-alanine zwitterion + L-serine + L-cysteine zwitterion + L-methionine zwitterion + L-phenylalanine + L-tryptophan zwitterion + AMP + GMP(3-) + CMP + UMP(2-) + dAMP + dGMP(2-) + dCMP(2-) + dTMP + glycogen + ATP => ADP + phosphate + biomass